Thiamine metabolism in Blautia nov ERR1022302
Subsystem of AGORA2 Blautia nov ERR1022302, a genome-scale metabolic model of Blautia nov ERR1022302, version 2.01. It holds 6 reactions and 8 genes.

1. hydroxymethylpyrimidine kinase (ATP), EC 2.7.1.49
   4-Amino-5-hydroxymethyl-2-methylpyrimidine + ATP → 4-Amino-2-methyl-5-phosphomethylpyrimidine + ADP + H+  (cytosol)
   Genes: ERR1022302.contigs.RAST.CDS.3760

2. phosphomethylpyrimidine kinase, EC 2.7.4.7
   4-Amino-2-methyl-5-phosphomethylpyrimidine + ATP → 2-Methyl-4-amino-5-hydroxymethylpyrimidine diphosphate + ADP  (cytosol)
   Genes: ERR1022302.contigs.RAST.CDS.3760

3. thiamine-phosphate diphosphorylase, EC 2.5.1.3
   2-Methyl-4-amino-5-hydroxymethylpyrimidine diphosphate + 4-Methyl-5-(2-phosphoethyl)-thiazole + H+ → Diphosphate + Thiamin monophosphate  (cytosol)
   Genes: ERR1022302.contigs.RAST.CDS.1923

4. thiamine-phosphate kinase, EC 2.7.4.16
   ATP + Thiamin monophosphate → ADP + Thiamine diphosphate  (cytosol)
   Genes: ERR1022302.contigs.RAST.CDS.934

5. thiazole phosphate synthesis
   ATP + L-cysteine + 1-deoxy-D-xylulose 5-phosphate + L-tyrosine → 4-Hydroxy-benzyl alcohol + 4-Methyl-5-(2-phosphoethyl)-thiazole + L-alanine + AMP + CO2 + H2O + H+ + Diphosphate  (cytosol)
   Genes: (ERR1022302.contigs.RAST.CDS.2632 or ERR1022302.contigs.RAST.CDS.4043 or ERR1022302.contigs.RAST.CDS.1240 or ERR1022302.contigs.RAST.CDS.1771) and unknown genes

6. Thiamin Pyrophosphokinase (Ec 2.7.6.2)
   ATP + Thiamin → AMP + H+ + Thiamine diphosphate  (cytosol)
   Genes: ERR1022302.contigs.RAST.CDS.1208

Genes: ERR1022302.contigs.RAST.CDS.3760, ERR1022302.contigs.RAST.CDS.2632, ERR1022302.contigs.RAST.CDS.4043, ERR1022302.contigs.RAST.CDS.1240, ERR1022302.contigs.RAST.CDS.1771, ERR1022302.contigs.RAST.CDS.1208, ERR1022302.contigs.RAST.CDS.934, ERR1022302.contigs.RAST.CDS.1923